Reactions with no subsystem in an organism or community that the file does not name (part 34 of 106)
Subsystem of modelKMX_Inulinase (edkerk/pcSecYeastSpecies), a genome-scale metabolic model of an organism or community that the file does not name. It holds 17131 reactions and 738 genes.

7357. KLMA 70086 M9 ERAD2B
   KLMA_70086_M9_misf → KLMA_70086_M9_misf_G1  (endoplasmic reticulum)

7358. KLMA 70086 M9 GPImisfoldII
   KLMA_70086_M9_misf_G3 → KLMA_70086_M9_misf_G4  (endoplasmic reticulum)

7359. KLMA_70086_M9_Survaliancecplx formation of misfoled protein_Yos9p_Hrd3p_Hrd1p_Usa1p_Der1p
   KLMA_70086_M9_misf_G4 → KLMA_70086_M9_misf_G5  (endoplasmic reticulum)

7360. KLMA_70086_degradation_misfolding_c
   KLMA 70086 misfolding → KLMA 70086 subunit  (cytoplasm)

7361. r_KLMA_70086_subunit_degradation
   724 ATP + 724 H2O + KLMA 70086 subunit → 724 H+ + 724 ADP + 724 phosphate + 40 L-glycine + 28 L-serine + 52 L-glutamate + 16 L-glutamine + 27 L-aspartate + 35 L-alanine + 28 L-asparagine + 26 L-arginine + 36 L-threonine + 9 L-cysteine + 5 L-tryptophan + 13 L-methionine + 57 L-leucine + 44 L-valine + 34 L-isoleucine + 32 L-lysine + 24 L-proline + 20 L-histidine + 18 L-phenylalanine + 14 L-tyrosine  (cytoplasm)

7362. KLMA 70086 M9 cycle accumulation
   KLMA_70086_M9_misf → KLMA_70086_M9_misf2  (endoplasmic reticulum)

7363. KLMA 70086 M8 GLNG Golgi N linked glycosylation I sec Och1p complex
   5 GDP-alpha-D-mannose[Golgi] + KLMA 70086 M8[Golgi] → 5 GDP[Golgi] + KLMA 70086 M8 GNG G1[Golgi]  (Golgi)

7364. KLMA 70086 M8 GLNG Golgi N linked glycosylation II sec MPOLI complex
   5 GDP-alpha-D-mannose[Golgi] + KLMA 70086 M8 GNG G1[Golgi] → 5 GDP[Golgi] + KLMA 70086 M8 GNG G2[Golgi]  (Golgi)

7365. KLMA 70086 M8 GLNG Golgi N linked glycosylation III sec MPoLII complex
   39 GDP-alpha-D-mannose[Golgi] + KLMA 70086 M8 GNG G2[Golgi] → 39 GDP[Golgi] + KLMA 70086 M8 GNG G3[Golgi]  (Golgi)

7366. KLMA 70086 M8 GLNG Golgi N linked glycosylation II sec Mnn1p Mnn2p Mnn5p complex
   5 GDP-alpha-D-mannose[Golgi] + KLMA 70086 M8 GNG G3[Golgi] → 5 GDP[Golgi] + KLMA 70086 M8 GNG G4[Golgi]  (Golgi)

7367. KLMA_70086_M8_GNG_G4 Mature
   KLMA 70086 M8 GNG G4[Golgi] → KLMA 70086 M8 GNG G4 mature[Golgi]  (Golgi)

7368. KLMA 70104 M9 ERAD2B
   KLMA_70104_M9_misf → KLMA_70104_M9_misf_G1  (endoplasmic reticulum)

7369. KLMA 70104 M9 GPImisfoldII
   KLMA_70104_M9_misf_G3 → KLMA_70104_M9_misf_G4  (endoplasmic reticulum)

7370. KLMA_70104_M9_Survaliancecplx formation of misfoled protein_Yos9p_Hrd3p_Hrd1p_Usa1p_Der1p
   KLMA_70104_M9_misf_G4 → KLMA_70104_M9_misf_G5  (endoplasmic reticulum)

7371. KLMA_70104_degradation_misfolding_c
   KLMA 70104 misfolding → KLMA 70104 subunit  (cytoplasm)

7372. r_KLMA_70104_subunit_degradation
   900 ATP + 900 H2O + KLMA 70104 subunit → 900 H+ + 900 ADP + 900 phosphate + 44 L-glycine + 44 L-serine + 23 L-glutamate + 14 L-glutamine + 32 L-aspartate + 49 L-alanine + 28 L-asparagine + 29 L-arginine + 40 L-threonine + 18 L-cysteine + 13 L-tryptophan + 20 L-methionine + 45 L-leucine + 65 L-valine + 50 L-isoleucine + 39 L-lysine + 24 L-proline + 26 L-histidine + 50 L-phenylalanine + 41 L-tyrosine  (cytoplasm)

7373. KLMA 70104 M9 cycle accumulation
   KLMA_70104_M9_misf → KLMA_70104_M9_misf2  (endoplasmic reticulum)

7374. KLMA 70104 M8 GLNG Golgi N linked glycosylation I sec Och1p complex
   6 GDP-alpha-D-mannose[Golgi] + KLMA 70104 M8[Golgi] → 6 GDP[Golgi] + KLMA 70104 M8 GNG G1[Golgi]  (Golgi)

7375. KLMA 70104 M8 GLNG Golgi N linked glycosylation II sec MPOLI complex
   6 GDP-alpha-D-mannose[Golgi] + KLMA 70104 M8 GNG G1[Golgi] → 6 GDP[Golgi] + KLMA 70104 M8 GNG G2[Golgi]  (Golgi)

7376. KLMA 70104 M8 GLNG Golgi N linked glycosylation III sec MPoLII complex
   46.8 GDP-alpha-D-mannose[Golgi] + KLMA 70104 M8 GNG G2[Golgi] → 46.8 GDP[Golgi] + KLMA 70104 M8 GNG G3[Golgi]  (Golgi)

7377. KLMA 70104 M8 GLNG Golgi N linked glycosylation II sec Mnn1p Mnn2p Mnn5p complex
   6 GDP-alpha-D-mannose[Golgi] + KLMA 70104 M8 GNG G3[Golgi] → 6 GDP[Golgi] + KLMA 70104 M8 GNG G4[Golgi]  (Golgi)

7378. KLMA_70104_M8_GNG_G4 Mature
   KLMA 70104 M8 GNG G4[Golgi] → KLMA 70104 M8 GNG G4 mature[Golgi]  (Golgi)

7379. KLMA_70145_ERAD2B
   KLMA_70145_misf → KLMA_70145_misf_G1  (endoplasmic reticulum)

7380. KLMA_70145_ER no real function3
   KLMA_70145_misf_G1 → KLMA_70145_misf_G2  (endoplasmic reticulum)

7381. KLMA_70145_ER no real function4
   KLMA_70145_misf_G2 → KLMA_70145_misf_G3  (endoplasmic reticulum)

7382. KLMA 70145 GPImisfoldII
   KLMA_70145_misf_G3 → KLMA_70145_misf_G4  (endoplasmic reticulum)

7383. KLMA_70145_Survaliancecplx formation of misfoled protein_Yos9p_Hrd3p_Hrd1p_Usa1p_Der1p
   KLMA_70145_misf_G4 → KLMA_70145_misf_G5  (endoplasmic reticulum)

7384. KLMA 70145 ERAD sec Dsk2p Rad23p Uba1p complex
   KLMA 70145 misf G6 → KLMA 70145 misfolding  (cytoplasm)

7385. KLMA_70145_degradation_misfolding_c
   KLMA 70145 misfolding → KLMA 70145 subunit  (cytoplasm)

7386. r_KLMA_70145_subunit_degradation
   876 ATP + 876 H2O + KLMA 70145 subunit → 876 H+ + 876 ADP + 876 phosphate + 46 L-glycine + 42 L-serine + 35 L-glutamate + 19 L-glutamine + 32 L-aspartate + 57 L-alanine + 27 L-asparagine + 41 L-arginine + 29 L-threonine + 15 L-cysteine + 15 L-tryptophan + 23 L-methionine + 65 L-leucine + 42 L-valine + 40 L-isoleucine + 29 L-lysine + 28 L-proline + 13 L-histidine + 56 L-phenylalanine + 21 L-tyrosine  (cytoplasm)

7387. KLMA_70145_cycle_accumulation
   KLMA_70145_misf → KLMA_70145_misf2  (endoplasmic reticulum)

7388. KLMA_70145 Mature
   KLMA_70145[Golgi] → KLMA 70145 mature[Golgi]  (Golgi)

7389. KLMA 70152 OG M1 M9 ERAD2B
   KLMA_70152_OG_M1_M9_misf → KLMA_70152_OG_M1_M9_misf_G1  (endoplasmic reticulum)

7390. KLMA 70152 OG M1 M9 GPImisfoldII
   KLMA_70152_OG_M1_M9_misf_G3 → KLMA_70152_OG_M1_M9_misf_G4  (endoplasmic reticulum)

7391. KLMA_70152_OG_M1_M9_Survaliancecplx formation of misfoled protein_Yos9p_Hrd3p_Hrd1p_Usa1p_Der1p
   KLMA_70152_OG_M1_M9_misf_G4 → KLMA_70152_OG_M1_M9_misf_G5  (endoplasmic reticulum)

7392. KLMA_70152_degradation_misfolding_c
   KLMA 70152 misfolding → KLMA 70152 subunit  (cytoplasm)

7393. r_KLMA_70152_subunit_degradation
   578 ATP + 578 H2O + KLMA 70152 subunit → 578 H+ + 578 ADP + 578 phosphate + 27 L-glycine + 51 L-serine + 14 L-glutamate + 14 L-glutamine + 12 L-aspartate + 30 L-alanine + 14 L-asparagine + 10 L-arginine + 25 L-threonine + 12 L-cysteine + 3 L-tryptophan + 10 L-methionine + 57 L-leucine + 36 L-valine + 41 L-isoleucine + 14 L-lysine + 19 L-proline + 15 L-histidine + 27 L-phenylalanine + 15 L-tyrosine  (cytoplasm)

7394. KLMA 70152 OG M1 M9 cycle accumulation
   KLMA_70152_OG_M1_M9_misf → KLMA_70152_OG_M1_M9_misf2  (endoplasmic reticulum)

7395. KLMA 70152 OG M1 M8 GLNG Golgi N linked glycosylation I sec Och1p complex
   GDP-alpha-D-mannose[Golgi] + KLMA 70152 OG M1 M8[Golgi] → GDP[Golgi] + KLMA 70152 OG M1 M8 GNG G1[Golgi]  (Golgi)

7396. KLMA 70152 OG M1 M8 GLNG Golgi N linked glycosylation II sec MPOLI complex
   GDP-alpha-D-mannose[Golgi] + KLMA 70152 OG M1 M8 GNG G1[Golgi] → GDP[Golgi] + KLMA 70152 OG M1 M8 GNG G2[Golgi]  (Golgi)

7397. KLMA 70152 OG M1 M8 GLNG Golgi N linked glycosylation III sec MPoLII complex
   7.8 GDP-alpha-D-mannose[Golgi] + KLMA 70152 OG M1 M8 GNG G2[Golgi] → 7.8 GDP[Golgi] + KLMA 70152 OG M1 M8 GNG G3[Golgi]  (Golgi)

7398. KLMA 70152 OG M1 M8 GLNG Golgi N linked glycosylation II sec Mnn1p Mnn2p Mnn5p complex
   GDP-alpha-D-mannose[Golgi] + KLMA 70152 OG M1 M8 GNG G3[Golgi] → GDP[Golgi] + KLMA 70152 OG M1 M8 GNG G4[Golgi]  (Golgi)

7399. KLMA 70152 OG M1 M8 GNG G4 GLOG Golgi O linked manosylation I sec Kre2p ktr1p ktr3p complex
   3 GDP-alpha-D-mannose[Golgi] + KLMA 70152 OG M1 M8 GNG G4[Golgi] → 3 GDP[Golgi] + KLMA 70152 OG M1 M8 GNG G4 GOG G1[Golgi]  (Golgi)

7400. KLMA 70152 OG M1 M8 GNG G4 GLOG Golgi O linked manosylation II sec Mnn1p complex
   2 GDP-alpha-D-mannose[Golgi] + KLMA 70152 OG M1 M8 GNG G4 GOG G1[Golgi] → 2 GDP[Golgi] + KLMA 70152 OG M1 M8 GNG G4 GOG G2[Golgi]  (Golgi)

7401. KLMA_70152_OG_M1_M8_GNG_G4_GOG_G2 Mature
   KLMA 70152 OG M1 M8 GNG G4 GOG G2[Golgi] → KLMA 70152 OG M1 M8 GNG G4 GOG G2 mature[Golgi]  (Golgi)

7402. KLMA_70175 folding into m
   KLMA 70175 peptide → KLMA 70175 folding  (mitochondrion)

7403. KLMA_70175 Misfolding
   KLMA 70175 folding → KLMA 70175 misfolding  (mitochondrion)

7404. KLMA_70175 Misfolding
   KLMA 70175 misfolding → KLMA 70175 subunit  (mitochondrion)

7405. KLMA_70184 folding into m
   KLMA 70184 peptide → KLMA 70184 folding  (mitochondrion)

7406. KLMA_70184 Misfolding
   KLMA 70184 folding → KLMA 70184 misfolding  (mitochondrion)

7407. KLMA_70184 Misfolding
   KLMA 70184 misfolding → KLMA 70184 subunit  (mitochondrion)

7408. KLMA 70185 M9 ERAD2B
   KLMA_70185_M9_misf → KLMA_70185_M9_misf_G1  (endoplasmic reticulum)

7409. KLMA 70185 M9 GPImisfoldII
   KLMA_70185_M9_misf_G3 → KLMA_70185_M9_misf_G4  (endoplasmic reticulum)

7410. KLMA 70185 M9 sec Cue1p Ubc6p Ubc7p Hrd1p Hrd3p Der1p complex
   KLMA_70185_M9_misf_G4 → KLMA_70185_M9_misf_G5  (endoplasmic reticulum)

7411. KLMA 70185 M9 ERADM2 sec Cue1p Ubc6p Ubc7p Doa10p complex
   KLMA_70185_M9_misf_G4 → KLMA_70185_M9_misf_G5  (endoplasmic reticulum)

7412. KLMA_70185_degradation_misfolding_c
   KLMA 70185 misfolding → KLMA 70185 subunit  (cytoplasm)

7413. r_KLMA_70185_subunit_degradation
   275 ATP + 275 H2O + KLMA 70185 subunit → 275 H+ + 275 ADP + 275 phosphate + 10 L-glycine + 15 L-serine + 7 L-glutamate + 4 L-glutamine + 2 L-aspartate + 10 L-alanine + 12 L-asparagine + 8 L-arginine + 13 L-threonine + 6 L-cysteine + 7 L-tryptophan + 4 L-methionine + 27 L-leucine + 13 L-valine + 14 L-isoleucine + 13 L-lysine + 4 L-proline + 10 L-histidine + 17 L-phenylalanine + 17 L-tyrosine  (cytoplasm)

7414. KLMA 70185 M9 cycle accumulation
   KLMA_70185_M9_misf → KLMA_70185_M9_misf2  (endoplasmic reticulum)

7415. KLMA 70185 M8 GLNG Golgi N linked glycosylation I sec Och1p complex
   GDP-alpha-D-mannose[Golgi] + KLMA 70185 M8[Golgi] → GDP[Golgi] + KLMA 70185 M8 GNG G1[Golgi]  (Golgi)

7416. KLMA 70185 M8 GLNG Golgi N linked glycosylation II sec MPOLI complex
   GDP-alpha-D-mannose[Golgi] + KLMA 70185 M8 GNG G1[Golgi] → GDP[Golgi] + KLMA 70185 M8 GNG G2[Golgi]  (Golgi)

7417. KLMA 70185 M8 GLNG Golgi N linked glycosylation III sec MPoLII complex
   7.8 GDP-alpha-D-mannose[Golgi] + KLMA 70185 M8 GNG G2[Golgi] → 7.8 GDP[Golgi] + KLMA 70185 M8 GNG G3[Golgi]  (Golgi)

7418. KLMA 70185 M8 GLNG Golgi N linked glycosylation II sec Mnn1p Mnn2p Mnn5p complex
   GDP-alpha-D-mannose[Golgi] + KLMA 70185 M8 GNG G3[Golgi] → GDP[Golgi] + KLMA 70185 M8 GNG G4[Golgi]  (Golgi)

7419. KLMA_70185_M8_GNG_G4 Mature
   KLMA 70185 M8 GNG G4[Golgi] → KLMA 70185 M8 GNG G4 mature[Golgi]  (Golgi)

7420. KLMA_70186_ERAD2B
   KLMA_70186_misf → KLMA_70186_misf_G1  (endoplasmic reticulum)

7421. KLMA_70186_ER no real function3
   KLMA_70186_misf_G1 → KLMA_70186_misf_G2  (endoplasmic reticulum)

7422. KLMA_70186_ER no real function4
   KLMA_70186_misf_G2 → KLMA_70186_misf_G3  (endoplasmic reticulum)

7423. KLMA 70186 GPImisfoldII
   KLMA_70186_misf_G3 → KLMA_70186_misf_G4  (endoplasmic reticulum)

7424. KLMA_70186_Survaliancecplx formation of misfoled protein_Yos9p_Hrd3p_Hrd1p_Usa1p_Der1p
   KLMA_70186_misf_G4 → KLMA_70186_misf_G5  (endoplasmic reticulum)

7425. KLMA 70186 ERAD sec Dsk2p Rad23p Uba1p complex
   KLMA 70186 misf G6 → KLMA 70186 misfolding  (cytoplasm)

7426. KLMA_70186_degradation_misfolding_c
   KLMA 70186 misfolding → KLMA 70186 subunit  (cytoplasm)

7427. r_KLMA_70186_subunit_degradation
   674 ATP + 674 H2O + KLMA 70186 subunit → 674 H+ + 674 ADP + 674 phosphate + 48 L-glycine + 37 L-serine + 22 L-glutamate + 8 L-glutamine + 15 L-aspartate + 49 L-alanine + 25 L-asparagine + 15 L-arginine + 28 L-threonine + 14 L-cysteine + 14 L-tryptophan + 14 L-methionine + 47 L-leucine + 37 L-valine + 42 L-isoleucine + 20 L-lysine + 17 L-proline + 6 L-histidine + 40 L-phenylalanine + 22 L-tyrosine  (cytoplasm)

7428. KLMA_70186_cycle_accumulation
   KLMA_70186_misf → KLMA_70186_misf2  (endoplasmic reticulum)

7429. KLMA_70186 Mature
   KLMA_70186[Golgi] → KLMA 70186 mature[Golgi]  (Golgi)

7430. KLMA 70191 OG M1 M9 ERAD2B
   KLMA_70191_OG_M1_M9_misf → KLMA_70191_OG_M1_M9_misf_G1  (endoplasmic reticulum)

7431. KLMA 70191 OG M1 M9 GPImisfoldII
   KLMA_70191_OG_M1_M9_misf_G3 → KLMA_70191_OG_M1_M9_misf_G4  (endoplasmic reticulum)

7432. KLMA_70191_OG_M1_M9_Survaliancecplx formation of misfoled protein_Yos9p_Hrd3p_Hrd1p_Usa1p_Der1p
   KLMA_70191_OG_M1_M9_misf_G4 → KLMA_70191_OG_M1_M9_misf_G5  (endoplasmic reticulum)

7433. KLMA_70191_degradation_misfolding_c
   KLMA 70191 misfolding → KLMA 70191 subunit  (cytoplasm)

7434. r_KLMA_70191_subunit_degradation
   1465 ATP + 1465 H2O + KLMA 70191 subunit → 1465 H+ + 1465 ADP + 1465 phosphate + 49 L-glycine + 102 L-serine + 61 L-glutamate + 39 L-glutamine + 64 L-aspartate + 59 L-alanine + 61 L-asparagine + 41 L-arginine + 87 L-threonine + 18 L-cysteine + 13 L-tryptophan + 32 L-methionine + 111 L-leucine + 89 L-valine + 76 L-isoleucine + 74 L-lysine + 37 L-proline + 21 L-histidine + 54 L-phenylalanine + 40 L-tyrosine  (cytoplasm)

7435. KLMA 70191 OG M1 M9 cycle accumulation
   KLMA_70191_OG_M1_M9_misf → KLMA_70191_OG_M1_M9_misf2  (endoplasmic reticulum)

7436. KLMA 70191 OG M1 M8 GLNG Golgi N linked glycosylation I sec Och1p complex
   10 GDP-alpha-D-mannose[Golgi] + KLMA 70191 OG M1 M8[Golgi] → 10 GDP[Golgi] + KLMA 70191 OG M1 M8 GNG G1[Golgi]  (Golgi)

7437. KLMA 70191 OG M1 M8 GLNG Golgi N linked glycosylation II sec MPOLI complex
   10 GDP-alpha-D-mannose[Golgi] + KLMA 70191 OG M1 M8 GNG G1[Golgi] → 10 GDP[Golgi] + KLMA 70191 OG M1 M8 GNG G2[Golgi]  (Golgi)

7438. KLMA 70191 OG M1 M8 GLNG Golgi N linked glycosylation III sec MPoLII complex
   78 GDP-alpha-D-mannose[Golgi] + KLMA 70191 OG M1 M8 GNG G2[Golgi] → 78 GDP[Golgi] + KLMA 70191 OG M1 M8 GNG G3[Golgi]  (Golgi)

7439. KLMA 70191 OG M1 M8 GLNG Golgi N linked glycosylation II sec Mnn1p Mnn2p Mnn5p complex
   10 GDP-alpha-D-mannose[Golgi] + KLMA 70191 OG M1 M8 GNG G3[Golgi] → 10 GDP[Golgi] + KLMA 70191 OG M1 M8 GNG G4[Golgi]  (Golgi)

7440. KLMA 70191 OG M1 M8 GNG G4 GLOG Golgi O linked manosylation I sec Kre2p ktr1p ktr3p complex
   3 GDP-alpha-D-mannose[Golgi] + KLMA 70191 OG M1 M8 GNG G4[Golgi] → 3 GDP[Golgi] + KLMA 70191 OG M1 M8 GNG G4 GOG G1[Golgi]  (Golgi)

7441. KLMA 70191 OG M1 M8 GNG G4 GLOG Golgi O linked manosylation II sec Mnn1p complex
   2 GDP-alpha-D-mannose[Golgi] + KLMA 70191 OG M1 M8 GNG G4 GOG G1[Golgi] → 2 GDP[Golgi] + KLMA 70191 OG M1 M8 GNG G4 GOG G2[Golgi]  (Golgi)

7442. KLMA_70191_OG_M1_M8_GNG_G4_GOG_G2 Mature
   KLMA 70191 OG M1 M8 GNG G4 GOG G2[Golgi] → KLMA 70191 OG M1 M8 GNG G4 GOG G2 mature[Golgi]  (Golgi)

7443. KLMA 70199 OG M1 M9 ERAD2B
   KLMA_70199_OG_M1_M9_misf → KLMA_70199_OG_M1_M9_misf_G1  (endoplasmic reticulum)

7444. KLMA 70199 OG M1 M9 GPImisfoldII
   KLMA_70199_OG_M1_M9_misf_G3 → KLMA_70199_OG_M1_M9_misf_G4  (endoplasmic reticulum)

7445. KLMA 70199 OG M1 M9 sec Cue1p Ubc6p Ubc7p Hrd1p Hrd3p Der1p complex
   KLMA_70199_OG_M1_M9_misf_G4 → KLMA_70199_OG_M1_M9_misf_G5  (endoplasmic reticulum)

7446. KLMA 70199 OG M1 M9 ERADM2 sec Cue1p Ubc6p Ubc7p Doa10p complex
   KLMA_70199_OG_M1_M9_misf_G4 → KLMA_70199_OG_M1_M9_misf_G5  (endoplasmic reticulum)

7447. KLMA_70199_degradation_misfolding_c
   KLMA 70199 misfolding → KLMA 70199 subunit  (cytoplasm)

7448. r_KLMA_70199_subunit_degradation
   672 ATP + 672 H2O + KLMA 70199 subunit → 672 H+ + 672 ADP + 672 phosphate + 28 L-glycine + 38 L-serine + 16 L-glutamate + 13 L-glutamine + 22 L-aspartate + 36 L-alanine + 25 L-asparagine + 13 L-arginine + 45 L-threonine + 2 L-cysteine + 10 L-tryptophan + 13 L-methionine + 62 L-leucine + 35 L-valine + 35 L-isoleucine + 22 L-lysine + 26 L-proline + 9 L-histidine + 43 L-phenylalanine + 25 L-tyrosine  (cytoplasm)

7449. KLMA 70199 OG M1 M9 cycle accumulation
   KLMA_70199_OG_M1_M9_misf → KLMA_70199_OG_M1_M9_misf2  (endoplasmic reticulum)

7450. KLMA 70199 OG M1 M8 GLNG Golgi N linked glycosylation I sec Och1p complex
   5 GDP-alpha-D-mannose[Golgi] + KLMA 70199 OG M1 M8[Golgi] → 5 GDP[Golgi] + KLMA 70199 OG M1 M8 GNG G1[Golgi]  (Golgi)

7451. KLMA 70199 OG M1 M8 GLNG Golgi N linked glycosylation II sec MPOLI complex
   5 GDP-alpha-D-mannose[Golgi] + KLMA 70199 OG M1 M8 GNG G1[Golgi] → 5 GDP[Golgi] + KLMA 70199 OG M1 M8 GNG G2[Golgi]  (Golgi)

7452. KLMA 70199 OG M1 M8 GLNG Golgi N linked glycosylation III sec MPoLII complex
   39 GDP-alpha-D-mannose[Golgi] + KLMA 70199 OG M1 M8 GNG G2[Golgi] → 39 GDP[Golgi] + KLMA 70199 OG M1 M8 GNG G3[Golgi]  (Golgi)

7453. KLMA 70199 OG M1 M8 GLNG Golgi N linked glycosylation II sec Mnn1p Mnn2p Mnn5p complex
   5 GDP-alpha-D-mannose[Golgi] + KLMA 70199 OG M1 M8 GNG G3[Golgi] → 5 GDP[Golgi] + KLMA 70199 OG M1 M8 GNG G4[Golgi]  (Golgi)

7454. KLMA 70199 OG M1 M8 GNG G4 GLOG Golgi O linked manosylation I sec Kre2p ktr1p ktr3p complex
   3 GDP-alpha-D-mannose[Golgi] + KLMA 70199 OG M1 M8 GNG G4[Golgi] → 3 GDP[Golgi] + KLMA 70199 OG M1 M8 GNG G4 GOG G1[Golgi]  (Golgi)

7455. KLMA 70199 OG M1 M8 GNG G4 GLOG Golgi O linked manosylation II sec Mnn1p complex
   2 GDP-alpha-D-mannose[Golgi] + KLMA 70199 OG M1 M8 GNG G4 GOG G1[Golgi] → 2 GDP[Golgi] + KLMA 70199 OG M1 M8 GNG G4 GOG G2[Golgi]  (Golgi)

7456. KLMA_70199_OG_M1_M8_GNG_G4_GOG_G2 Mature
   KLMA 70199 OG M1 M8 GNG G4 GOG G2[Golgi] → KLMA 70199 OG M1 M8 GNG G4 GOG G2 mature[Golgi]  (Golgi)

7457. KLMA 70202 M9 ERAD2B
   KLMA_70202_M9_misf → KLMA_70202_M9_misf_G1  (endoplasmic reticulum)

7458. KLMA 70202 M9 GPImisfoldII
   KLMA_70202_M9_misf_G3 → KLMA_70202_M9_misf_G4  (endoplasmic reticulum)

7459. KLMA_70202_M9_Survaliancecplx formation of misfoled protein_Yos9p_Hrd3p_Hrd1p_Usa1p_Der1p
   KLMA_70202_M9_misf_G4 → KLMA_70202_M9_misf_G5  (endoplasmic reticulum)

7460. KLMA_70202_degradation_misfolding_c
   KLMA 70202 misfolding → KLMA 70202 subunit  (cytoplasm)

7461. r_KLMA_70202_subunit_degradation
   211 ATP + 211 H2O + KLMA 70202 subunit → 211 H+ + 211 ADP + 211 phosphate + 7 L-glycine + 16 L-serine + 18 L-glutamate + 8 L-glutamine + 5 L-aspartate + 21 L-alanine + 7 L-asparagine + 7 L-arginine + 2 L-threonine + 4 L-methionine + 17 L-leucine + 8 L-valine + 7 L-isoleucine + 13 L-lysine + 10 L-proline + L-histidine + 6 L-phenylalanine + 7 L-tyrosine  (cytoplasm)

7462. KLMA 70202 M9 cycle accumulation
   KLMA_70202_M9_misf → KLMA_70202_M9_misf2  (endoplasmic reticulum)

7463. KLMA 70202 M8 GLNG Golgi N linked glycosylation I sec Och1p complex
   GDP-alpha-D-mannose[Golgi] + KLMA 70202 M8[Golgi] → GDP[Golgi] + KLMA 70202 M8 GNG G1[Golgi]  (Golgi)

7464. KLMA 70202 M8 GLNG Golgi N linked glycosylation II sec MPOLI complex
   GDP-alpha-D-mannose[Golgi] + KLMA 70202 M8 GNG G1[Golgi] → GDP[Golgi] + KLMA 70202 M8 GNG G2[Golgi]  (Golgi)

7465. KLMA 70202 M8 GLNG Golgi N linked glycosylation III sec MPoLII complex
   7.8 GDP-alpha-D-mannose[Golgi] + KLMA 70202 M8 GNG G2[Golgi] → 7.8 GDP[Golgi] + KLMA 70202 M8 GNG G3[Golgi]  (Golgi)

7466. KLMA 70202 M8 GLNG Golgi N linked glycosylation II sec Mnn1p Mnn2p Mnn5p complex
   GDP-alpha-D-mannose[Golgi] + KLMA 70202 M8 GNG G3[Golgi] → GDP[Golgi] + KLMA 70202 M8 GNG G4[Golgi]  (Golgi)

7467. KLMA_70202_M8_GNG_G4 Mature
   KLMA 70202 M8 GNG G4[Golgi] → KLMA 70202 M8 GNG G4 mature[Golgi]  (Golgi)

7468. KLMA_70214_ERAD2B
   KLMA_70214_misf → KLMA_70214_misf_G1  (endoplasmic reticulum)

7469. KLMA_70214_ER no real function3
   KLMA_70214_misf_G1 → KLMA_70214_misf_G2  (endoplasmic reticulum)

7470. KLMA_70214_ER no real function4
   KLMA_70214_misf_G2 → KLMA_70214_misf_G3  (endoplasmic reticulum)

7471. KLMA 70214 GPImisfoldII
   KLMA_70214_misf_G3 → KLMA_70214_misf_G4  (endoplasmic reticulum)

7472. KLMA_70214_Survaliancecplx formation of misfoled protein_Yos9p_Hrd3p_Hrd1p_Usa1p_Der1p
   KLMA_70214_misf_G4 → KLMA_70214_misf_G5  (endoplasmic reticulum)

7473. KLMA 70214 ERAD sec Dsk2p Rad23p Uba1p complex
   KLMA 70214 misf G6 → KLMA 70214 misfolding  (cytoplasm)

7474. KLMA_70214_degradation_misfolding_c
   KLMA 70214 misfolding → KLMA 70214 subunit  (cytoplasm)

7475. r_KLMA_70214_subunit_degradation
   742 ATP + 742 H2O + KLMA 70214 subunit → 742 H+ + 742 ADP + 742 phosphate + 43 L-glycine + 48 L-serine + 19 L-glutamate + 18 L-glutamine + 17 L-aspartate + 47 L-alanine + 21 L-asparagine + 18 L-arginine + 28 L-threonine + 19 L-cysteine + 9 L-tryptophan + 13 L-methionine + 62 L-leucine + 43 L-valine + 46 L-isoleucine + 23 L-lysine + 24 L-proline + 7 L-histidine + 40 L-phenylalanine + 27 L-tyrosine  (cytoplasm)

7476. KLMA_70214_cycle_accumulation
   KLMA_70214_misf → KLMA_70214_misf2  (endoplasmic reticulum)

7477. KLMA_70214 Mature
   KLMA_70214[Golgi] → KLMA 70214 mature[Golgi]  (Golgi)

7478. KLMA 70216 OG M1 ERAD2B
   KLMA_70216_OG_M1_misf → KLMA_70216_OG_M1_misf_G1  (endoplasmic reticulum)

7479. KLMA_70216_OG_M1_ER no real function3
   KLMA_70216_OG_M1_misf_G1 → KLMA_70216_OG_M1_misf_G2  (endoplasmic reticulum)

7480. KLMA_70216_OG_M1_ER no real function4
   KLMA_70216_OG_M1_misf_G2 → KLMA_70216_OG_M1_misf_G3  (endoplasmic reticulum)

7481. KLMA 70216 OG M1 GPImisfoldII
   KLMA_70216_OG_M1_misf_G3 → KLMA_70216_OG_M1_misf_G4  (endoplasmic reticulum)

7482. KLMA_70216_OG_M1_Survaliancecplx formation of misfoled protein_Yos9p_Hrd3p_Hrd1p_Usa1p_Der1p
   KLMA_70216_OG_M1_misf_G4 → KLMA_70216_OG_M1_misf_G5  (endoplasmic reticulum)

7483. KLMA_70216_degradation_misfolding_c
   KLMA 70216 misfolding → KLMA 70216 subunit  (cytoplasm)

7484. r_KLMA_70216_subunit_degradation
   187 ATP + 187 H2O + KLMA 70216 subunit → 187 H+ + 187 ADP + 187 phosphate + 22 L-glycine + 14 L-serine + 3 L-glutamate + L-glutamine + 2 L-aspartate + 11 L-alanine + 2 L-asparagine + 3 L-arginine + 4 L-threonine + 5 L-cysteine + 7 L-methionine + 18 L-leucine + 14 L-valine + 16 L-isoleucine + 4 L-lysine + 4 L-proline + 2 L-histidine + 8 L-phenylalanine + 5 L-tyrosine  (cytoplasm)

7485. KLMA 70216 OG M1 cycle accumulation
   KLMA_70216_OG_M1_misf → KLMA_70216_OG_M1_misf2  (endoplasmic reticulum)

7486. KLMA 70216 OG M1 GLOG Golgi O linked manosylation I sec Kre2p ktr1p ktr3p complex
   3 GDP-alpha-D-mannose[Golgi] + KLMA 70216 OG M1[Golgi] → 3 GDP[Golgi] + KLMA 70216 OG M1 GOG G1[Golgi]  (Golgi)

7487. KLMA 70216 OG M1 GLOG Golgi O linked manosylation II sec Mnn1p complex
   2 GDP-alpha-D-mannose[Golgi] + KLMA 70216 OG M1 GOG G1[Golgi] → 2 GDP[Golgi] + KLMA 70216 OG M1 GOG G2[Golgi]  (Golgi)

7488. KLMA_70216_OG_M1_GOG_G2 Mature
   KLMA 70216 OG M1 GOG G2[Golgi] → KLMA 70216 OG M1 GOG G2 mature[Golgi]  (Golgi)

7489. KLMA 70218 GPI G6 ERAD2B
   KLMA_70218_GPI_G6_misf → KLMA_70218_GPI_G6_misf_G1  (endoplasmic reticulum)

7490. KLMA_70218_GPI_G6_ER no real function3
   KLMA_70218_GPI_G6_misf_G1 → KLMA_70218_GPI_G6_misf_G2  (endoplasmic reticulum)

7491. KLMA_70218_GPI_G6_ER no real function4
   KLMA_70218_GPI_G6_misf_G2 → KLMA_70218_GPI_G6_misf_G3  (endoplasmic reticulum)

7492. KLMA_70218_GPI_G6_Survaliancecplx formation of misfoled protein_Yos9p_Hrd3p_Hrd1p_Usa1p_Der1p
   KLMA_70218_GPI_G6_misf_G4 → KLMA_70218_GPI_G6_misf_G5  (endoplasmic reticulum)

7493. KLMA 70218 GPI G6 ERAD sec Dsk2p Rad23p Uba1p complex
   KLMA 70218 GPI G6 misf G6 → KLMA 70218 misfolding  (cytoplasm)

7494. KLMA_70218_degradation_misfolding_c
   KLMA 70218 misfolding → KLMA 70218 subunit  (cytoplasm)

7495. r_KLMA_70218_subunit_degradation
   370 ATP + 370 H2O + KLMA 70218 subunit → 370 H+ + 370 ADP + 370 phosphate + 13 L-glycine + 10 L-serine + 27 L-glutamate + 35 L-glutamine + 14 L-aspartate + 30 L-alanine + 22 L-asparagine + 18 L-arginine + 8 L-threonine + L-cysteine + 7 L-methionine + 21 L-leucine + 22 L-valine + 21 L-isoleucine + 15 L-lysine + 4 L-proline + 5 L-histidine + 5 L-phenylalanine + 8 L-tyrosine  (cytoplasm)

7496. KLMA 70218 GPI G6 cycle accumulation
   KLMA_70218_GPI_G6_misf → KLMA_70218_GPI_G6_misf2  (endoplasmic reticulum)

7497. KLMA_70218_GPI_G6 Mature
   KLMA 70218 GPI G6[Golgi] → KLMA 70218 GPI G6 mature[Golgi]  (Golgi)

7498. KLMA 70223 M9 ERAD2B
   KLMA_70223_M9_misf → KLMA_70223_M9_misf_G1  (endoplasmic reticulum)

7499. KLMA 70223 M9 GPImisfoldII
   KLMA_70223_M9_misf_G3 → KLMA_70223_M9_misf_G4  (endoplasmic reticulum)

7500. KLMA 70223 M9 sec Cue1p Ubc6p Ubc7p Hrd1p Hrd3p Der1p complex
   KLMA_70223_M9_misf_G4 → KLMA_70223_M9_misf_G5  (endoplasmic reticulum)

7501. KLMA 70223 M9 ERADM2 sec Cue1p Ubc6p Ubc7p Doa10p complex
   KLMA_70223_M9_misf_G4 → KLMA_70223_M9_misf_G5  (endoplasmic reticulum)

7502. KLMA_70223_degradation_misfolding_c
   KLMA 70223 misfolding → KLMA 70223 subunit  (cytoplasm)

7503. r_KLMA_70223_subunit_degradation
   382 ATP + 382 H2O + KLMA 70223 subunit → 382 H+ + 382 ADP + 382 phosphate + 19 L-glycine + 22 L-serine + 20 L-glutamate + 3 L-glutamine + 21 L-aspartate + 17 L-alanine + 12 L-asparagine + 16 L-arginine + 13 L-threonine + 2 L-cysteine + 3 L-tryptophan + 9 L-methionine + 31 L-leucine + 24 L-valine + 23 L-isoleucine + 24 L-lysine + 7 L-proline + 8 L-histidine + 13 L-phenylalanine + 8 L-tyrosine  (cytoplasm)

7504. KLMA 70223 M9 cycle accumulation
   KLMA_70223_M9_misf → KLMA_70223_M9_misf2  (endoplasmic reticulum)

7505. KLMA 70223 M8 GLNG Golgi N linked glycosylation I sec Och1p complex
   2 GDP-alpha-D-mannose[Golgi] + KLMA 70223 M8[Golgi] → 2 GDP[Golgi] + KLMA 70223 M8 GNG G1[Golgi]  (Golgi)

7506. KLMA 70223 M8 GLNG Golgi N linked glycosylation II sec MPOLI complex
   2 GDP-alpha-D-mannose[Golgi] + KLMA 70223 M8 GNG G1[Golgi] → 2 GDP[Golgi] + KLMA 70223 M8 GNG G2[Golgi]  (Golgi)

7507. KLMA 70223 M8 GLNG Golgi N linked glycosylation III sec MPoLII complex
   15.6 GDP-alpha-D-mannose[Golgi] + KLMA 70223 M8 GNG G2[Golgi] → 15.6 GDP[Golgi] + KLMA 70223 M8 GNG G3[Golgi]  (Golgi)

7508. KLMA 70223 M8 GLNG Golgi N linked glycosylation II sec Mnn1p Mnn2p Mnn5p complex
   2 GDP-alpha-D-mannose[Golgi] + KLMA 70223 M8 GNG G3[Golgi] → 2 GDP[Golgi] + KLMA 70223 M8 GNG G4[Golgi]  (Golgi)

7509. KLMA_70223_M8_GNG_G4 Mature
   KLMA 70223 M8 GNG G4[Golgi] → KLMA 70223 M8 GNG G4 mature[Golgi]  (Golgi)

7510. KLMA_70223_M8_GNG_G4_mature_GLER3_final demand
   KLMA_70223_mature → KLMA_70223_folding  (endoplasmic reticulum)

7511. KLMA 70251 OG M1 ERAD2B
   KLMA_70251_OG_M1_misf → KLMA_70251_OG_M1_misf_G1  (endoplasmic reticulum)

7512. KLMA_70251_OG_M1_ER no real function3
   KLMA_70251_OG_M1_misf_G1 → KLMA_70251_OG_M1_misf_G2  (endoplasmic reticulum)

7513. KLMA_70251_OG_M1_ER no real function4
   KLMA_70251_OG_M1_misf_G2 → KLMA_70251_OG_M1_misf_G3  (endoplasmic reticulum)

7514. KLMA 70251 OG M1 GPImisfoldII
   KLMA_70251_OG_M1_misf_G3 → KLMA_70251_OG_M1_misf_G4  (endoplasmic reticulum)

7515. KLMA 70251 OG M1 sec Cue1p Ubc6p Ubc7p Hrd1p Hrd3p Der1p complex
   KLMA_70251_OG_M1_misf_G4 → KLMA_70251_OG_M1_misf_G5  (endoplasmic reticulum)

7516. KLMA 70251 OG M1 ERADM2 sec Cue1p Ubc6p Ubc7p Doa10p complex
   KLMA_70251_OG_M1_misf_G4 → KLMA_70251_OG_M1_misf_G5  (endoplasmic reticulum)

7517. KLMA_70251_degradation_misfolding_c
   KLMA 70251 misfolding → KLMA 70251 subunit  (cytoplasm)

7518. r_KLMA_70251_subunit_degradation
   692 ATP + 692 H2O + KLMA 70251 subunit → 692 H+ + 692 ADP + 692 phosphate + 46 L-glycine + 25 L-serine + 42 L-glutamate + 15 L-glutamine + 37 L-aspartate + 31 L-alanine + 20 L-asparagine + 19 L-arginine + 35 L-threonine + 3 L-cysteine + 12 L-tryptophan + 14 L-methionine + 47 L-leucine + 17 L-valine + 33 L-isoleucine + 37 L-lysine + 33 L-proline + 13 L-histidine + 27 L-phenylalanine + 28 L-tyrosine  (cytoplasm)

7519. KLMA 70251 OG M1 cycle accumulation
   KLMA_70251_OG_M1_misf → KLMA_70251_OG_M1_misf2  (endoplasmic reticulum)

7520. KLMA 70251 OG M1 GLOG Golgi O linked manosylation I sec Kre2p ktr1p ktr3p complex
   3 GDP-alpha-D-mannose[Golgi] + KLMA 70251 OG M1[Golgi] → 3 GDP[Golgi] + KLMA 70251 OG M1 GOG G1[Golgi]  (Golgi)

7521. KLMA 70251 OG M1 GLOG Golgi O linked manosylation II sec Mnn1p complex
   2 GDP-alpha-D-mannose[Golgi] + KLMA 70251 OG M1 GOG G1[Golgi] → 2 GDP[Golgi] + KLMA 70251 OG M1 GOG G2[Golgi]  (Golgi)

7522. KLMA_70251_OG_M1_GOG_G2 Mature
   KLMA 70251 OG M1 GOG G2[Golgi] → KLMA 70251 OG M1 GOG G2 mature[Golgi]  (Golgi)

7523. KLMA_70251_OG_M1_GOG_G2_mature_GLER3_final demand
   KLMA_70251_mature → KLMA_70251_folding  (endoplasmic reticulum)

7524. KLMA_70261 folding into mm
   KLMA_70261_peptide → KLMA_70261_folding  (mitochondrial membrane)

7525. KLMA_70261 Misfolding
   KLMA_70261_folding → KLMA_70261_misfolding  (mitochondrial membrane)

7526. KLMA_70261 Misfolding
   KLMA_70261_misfolding → KLMA_70261_subunit  (mitochondrial membrane)

7527. KLMA 70262 M9 ERAD2B
   KLMA_70262_M9_misf → KLMA_70262_M9_misf_G1  (endoplasmic reticulum)

7528. KLMA 70262 M9 GPImisfoldII
   KLMA_70262_M9_misf_G3 → KLMA_70262_M9_misf_G4  (endoplasmic reticulum)

7529. KLMA 70262 M9 sec Cue1p Ubc6p Ubc7p Hrd1p Hrd3p Der1p complex
   KLMA_70262_M9_misf_G4 → KLMA_70262_M9_misf_G5  (endoplasmic reticulum)

7530. KLMA 70262 M9 ERADM2 sec Cue1p Ubc6p Ubc7p Doa10p complex
   KLMA_70262_M9_misf_G4 → KLMA_70262_M9_misf_G5  (endoplasmic reticulum)

7531. KLMA_70262_degradation_misfolding_c
   KLMA 70262 misfolding → KLMA 70262 subunit  (cytoplasm)

7532. r_KLMA_70262_subunit_degradation
   375 ATP + 375 H2O + KLMA 70262 subunit → 375 H+ + 375 ADP + 375 phosphate + 20 L-glycine + 22 L-serine + 18 L-glutamate + 4 L-glutamine + 15 L-aspartate + 9 L-alanine + 12 L-asparagine + 9 L-arginine + 22 L-threonine + L-cysteine + 4 L-tryptophan + 8 L-methionine + 31 L-leucine + 22 L-valine + 22 L-isoleucine + 22 L-lysine + 15 L-proline + 8 L-histidine + 14 L-phenylalanine + 12 L-tyrosine  (cytoplasm)

7533. KLMA 70262 M9 cycle accumulation
   KLMA_70262_M9_misf → KLMA_70262_M9_misf2  (endoplasmic reticulum)

7534. KLMA 70262 M8 GLNG Golgi N linked glycosylation I sec Och1p complex
   3 GDP-alpha-D-mannose[Golgi] + KLMA 70262 M8[Golgi] → 3 GDP[Golgi] + KLMA 70262 M8 GNG G1[Golgi]  (Golgi)

7535. KLMA 70262 M8 GLNG Golgi N linked glycosylation II sec MPOLI complex
   3 GDP-alpha-D-mannose[Golgi] + KLMA 70262 M8 GNG G1[Golgi] → 3 GDP[Golgi] + KLMA 70262 M8 GNG G2[Golgi]  (Golgi)

7536. KLMA 70262 M8 GLNG Golgi N linked glycosylation III sec MPoLII complex
   23.4 GDP-alpha-D-mannose[Golgi] + KLMA 70262 M8 GNG G2[Golgi] → 23.4 GDP[Golgi] + KLMA 70262 M8 GNG G3[Golgi]  (Golgi)

7537. KLMA 70262 M8 GLNG Golgi N linked glycosylation II sec Mnn1p Mnn2p Mnn5p complex
   3 GDP-alpha-D-mannose[Golgi] + KLMA 70262 M8 GNG G3[Golgi] → 3 GDP[Golgi] + KLMA 70262 M8 GNG G4[Golgi]  (Golgi)

7538. KLMA_70262_M8_GNG_G4 Mature
   KLMA 70262 M8 GNG G4[Golgi] → KLMA 70262 M8 GNG G4 mature[Golgi]  (Golgi)

7539. KLMA_70262_M8_GNG_G4_mature_GLER3_final demand
   KLMA_70262_mature → KLMA_70262_folding  (endoplasmic reticulum)

7540. KLMA_70286 folding into m
   KLMA 70286 peptide → KLMA 70286 folding  (mitochondrion)

7541. KLMA_70286 Misfolding
   KLMA 70286 folding → KLMA 70286 misfolding  (mitochondrion)

7542. KLMA_70286 Misfolding
   KLMA 70286 misfolding → KLMA 70286 subunit  (mitochondrion)

7543. KLMA 70289 M9 ERAD2B
   KLMA_70289_M9_misf → KLMA_70289_M9_misf_G1  (endoplasmic reticulum)

7544. KLMA 70289 M9 GPImisfoldII
   KLMA_70289_M9_misf_G3 → KLMA_70289_M9_misf_G4  (endoplasmic reticulum)

7545. KLMA_70289_M9_Survaliancecplx formation of misfoled protein_Yos9p_Hrd3p_Hrd1p_Usa1p_Der1p
   KLMA_70289_M9_misf_G4 → KLMA_70289_M9_misf_G5  (endoplasmic reticulum)

7546. KLMA_70289_degradation_misfolding_c
   KLMA 70289 misfolding → KLMA 70289 subunit  (cytoplasm)

7547. r_KLMA_70289_subunit_degradation
   559 ATP + 559 H2O + KLMA 70289 subunit → 559 H+ + 559 ADP + 559 phosphate + 48 L-glycine + 25 L-serine + 14 L-glutamate + 9 L-glutamine + 19 L-aspartate + 37 L-alanine + 18 L-asparagine + 13 L-arginine + 25 L-threonine + 13 L-cysteine + 16 L-tryptophan + 12 L-methionine + 40 L-leucine + 35 L-valine + 25 L-isoleucine + 16 L-lysine + 12 L-proline + 7 L-histidine + 27 L-phenylalanine + 20 L-tyrosine  (cytoplasm)

7548. KLMA 70289 M9 cycle accumulation
   KLMA_70289_M9_misf → KLMA_70289_M9_misf2  (endoplasmic reticulum)

7549. KLMA 70289 M8 GLNG Golgi N linked glycosylation I sec Och1p complex
   3 GDP-alpha-D-mannose[Golgi] + KLMA 70289 M8[Golgi] → 3 GDP[Golgi] + KLMA 70289 M8 GNG G1[Golgi]  (Golgi)

7550. KLMA 70289 M8 GLNG Golgi N linked glycosylation II sec MPOLI complex
   3 GDP-alpha-D-mannose[Golgi] + KLMA 70289 M8 GNG G1[Golgi] → 3 GDP[Golgi] + KLMA 70289 M8 GNG G2[Golgi]  (Golgi)

7551. KLMA 70289 M8 GLNG Golgi N linked glycosylation III sec MPoLII complex
   23.4 GDP-alpha-D-mannose[Golgi] + KLMA 70289 M8 GNG G2[Golgi] → 23.4 GDP[Golgi] + KLMA 70289 M8 GNG G3[Golgi]  (Golgi)

7552. KLMA 70289 M8 GLNG Golgi N linked glycosylation II sec Mnn1p Mnn2p Mnn5p complex
   3 GDP-alpha-D-mannose[Golgi] + KLMA 70289 M8 GNG G3[Golgi] → 3 GDP[Golgi] + KLMA 70289 M8 GNG G4[Golgi]  (Golgi)

7553. KLMA_70289_M8_GNG_G4 Mature
   KLMA 70289 M8 GNG G4[Golgi] → KLMA 70289 M8 GNG G4 mature[Golgi]  (Golgi)

7554. KLMA 70295 M9 ERAD2B
   KLMA_70295_M9_misf → KLMA_70295_M9_misf_G1  (endoplasmic reticulum)

7555. KLMA 70295 M9 GPImisfoldII
   KLMA_70295_M9_misf_G3 → KLMA_70295_M9_misf_G4  (endoplasmic reticulum)

7556. KLMA_70295_M9_Survaliancecplx formation of misfoled protein_Yos9p_Hrd3p_Hrd1p_Usa1p_Der1p
   KLMA_70295_M9_misf_G4 → KLMA_70295_M9_misf_G5  (endoplasmic reticulum)

7557. KLMA_70295_degradation_misfolding_c
   KLMA 70295 misfolding → KLMA 70295 subunit  (cytoplasm)

7558. r_KLMA_70295_subunit_degradation
   36 ATP + 36 H2O + KLMA 70295 subunit → 36 H+ + 36 ADP + 36 phosphate + L-serine + 2 L-glutamine + 6 L-alanine + 2 L-asparagine + L-threonine + 2 L-tryptophan + L-methionine + 3 L-leucine + 2 L-valine + 2 L-isoleucine + 3 L-lysine + L-proline + 2 L-phenylalanine + L-tyrosine  (cytoplasm)

7559. KLMA 70295 M9 cycle accumulation
   KLMA_70295_M9_misf → KLMA_70295_M9_misf2  (endoplasmic reticulum)

7560. KLMA 70295 M8 GLNG Golgi N linked glycosylation I sec Och1p complex
   GDP-alpha-D-mannose[Golgi] + KLMA 70295 M8[Golgi] → GDP[Golgi] + KLMA 70295 M8 GNG G1[Golgi]  (Golgi)

7561. KLMA 70295 M8 GLNG Golgi N linked glycosylation II sec MPOLI complex
   GDP-alpha-D-mannose[Golgi] + KLMA 70295 M8 GNG G1[Golgi] → GDP[Golgi] + KLMA 70295 M8 GNG G2[Golgi]  (Golgi)

7562. KLMA 70295 M8 GLNG Golgi N linked glycosylation III sec MPoLII complex
   7.8 GDP-alpha-D-mannose[Golgi] + KLMA 70295 M8 GNG G2[Golgi] → 7.8 GDP[Golgi] + KLMA 70295 M8 GNG G3[Golgi]  (Golgi)

7563. KLMA 70295 M8 GLNG Golgi N linked glycosylation II sec Mnn1p Mnn2p Mnn5p complex
   GDP-alpha-D-mannose[Golgi] + KLMA 70295 M8 GNG G3[Golgi] → GDP[Golgi] + KLMA 70295 M8 GNG G4[Golgi]  (Golgi)

7564. KLMA_70295_M8_GNG_G4 Mature
   KLMA 70295 M8 GNG G4[Golgi] → KLMA 70295 M8 GNG G4 mature[Golgi]  (Golgi)

7565. KLMA_70301_ERAD2B
   KLMA_70301_misf → KLMA_70301_misf_G1  (endoplasmic reticulum)

7566. KLMA_70301_ER no real function3
   KLMA_70301_misf_G1 → KLMA_70301_misf_G2  (endoplasmic reticulum)

7567. KLMA_70301_ER no real function4
   KLMA_70301_misf_G2 → KLMA_70301_misf_G3  (endoplasmic reticulum)

7568. KLMA 70301 GPImisfoldII
   KLMA_70301_misf_G3 → KLMA_70301_misf_G4  (endoplasmic reticulum)

7569. KLMA_70301_Survaliancecplx formation of misfoled protein_Yos9p_Hrd3p_Hrd1p_Usa1p_Der1p
   KLMA_70301_misf_G4 → KLMA_70301_misf_G5  (endoplasmic reticulum)

7570. KLMA 70301 ERAD sec Dsk2p Rad23p Uba1p complex
   KLMA 70301 misf G6 → KLMA 70301 misfolding  (cytoplasm)

7571. KLMA_70301_degradation_misfolding_c
   KLMA 70301 misfolding → KLMA 70301 subunit  (cytoplasm)

7572. r_KLMA_70301_subunit_degradation
   466 ATP + 466 H2O + KLMA 70301 subunit → 466 H+ + 466 ADP + 466 phosphate + 24 L-glycine + 31 L-serine + 20 L-glutamate + 20 L-glutamine + 10 L-aspartate + 25 L-alanine + 15 L-asparagine + 16 L-arginine + 21 L-threonine + 4 L-tryptophan + 5 L-methionine + 46 L-leucine + 28 L-valine + 17 L-isoleucine + 33 L-lysine + 10 L-proline + 2 L-histidine + 19 L-phenylalanine + 14 L-tyrosine  (cytoplasm)

7573. KLMA_70301_cycle_accumulation
   KLMA_70301_misf → KLMA_70301_misf2  (endoplasmic reticulum)

7574. KLMA_70301 Mature
   KLMA_70301[Golgi] → KLMA 70301 mature[Golgi]  (Golgi)

7575. KLMA_70307 folding into mm
   KLMA_70307_peptide → KLMA_70307_folding  (mitochondrial membrane)

7576. KLMA_70307 Misfolding
   KLMA_70307_folding → KLMA_70307_misfolding  (mitochondrial membrane)

7577. KLMA_70307 Misfolding
   KLMA_70307_misfolding → KLMA_70307_subunit  (mitochondrial membrane)

7578. KLMA 70313 OG M1 M9 ERAD2B
   KLMA_70313_OG_M1_M9_misf → KLMA_70313_OG_M1_M9_misf_G1  (endoplasmic reticulum)

7579. KLMA 70313 OG M1 M9 GPImisfoldII
   KLMA_70313_OG_M1_M9_misf_G3 → KLMA_70313_OG_M1_M9_misf_G4  (endoplasmic reticulum)

7580. KLMA_70313_OG_M1_M9_Survaliancecplx formation of misfoled protein_Yos9p_Hrd3p_Hrd1p_Usa1p_Der1p
   KLMA_70313_OG_M1_M9_misf_G4 → KLMA_70313_OG_M1_M9_misf_G5  (endoplasmic reticulum)

7581. KLMA_70313_degradation_misfolding_c
   KLMA 70313 misfolding → KLMA 70313 subunit  (cytoplasm)

7582. r_KLMA_70313_subunit_degradation
   670 ATP + 670 H2O + KLMA 70313 subunit → 670 H+ + 670 ADP + 670 phosphate + 40 L-glycine + 36 L-serine + 25 L-glutamate + 14 L-glutamine + 31 L-aspartate + 31 L-alanine + 31 L-asparagine + 23 L-arginine + 26 L-threonine + 4 L-cysteine + 3 L-tryptophan + 12 L-methionine + 53 L-leucine + 38 L-valine + 30 L-isoleucine + 43 L-lysine + 25 L-proline + 12 L-histidine + 22 L-phenylalanine + 18 L-tyrosine  (cytoplasm)

7583. KLMA 70313 OG M1 M9 cycle accumulation
   KLMA_70313_OG_M1_M9_misf → KLMA_70313_OG_M1_M9_misf2  (endoplasmic reticulum)

7584. KLMA 70313 OG M1 M8 GLNG Golgi N linked glycosylation I sec Och1p complex
   3 GDP-alpha-D-mannose[Golgi] + KLMA 70313 OG M1 M8[Golgi] → 3 GDP[Golgi] + KLMA 70313 OG M1 M8 GNG G1[Golgi]  (Golgi)

7585. KLMA 70313 OG M1 M8 GLNG Golgi N linked glycosylation II sec MPOLI complex
   3 GDP-alpha-D-mannose[Golgi] + KLMA 70313 OG M1 M8 GNG G1[Golgi] → 3 GDP[Golgi] + KLMA 70313 OG M1 M8 GNG G2[Golgi]  (Golgi)

7586. KLMA 70313 OG M1 M8 GLNG Golgi N linked glycosylation III sec MPoLII complex
   23.4 GDP-alpha-D-mannose[Golgi] + KLMA 70313 OG M1 M8 GNG G2[Golgi] → 23.4 GDP[Golgi] + KLMA 70313 OG M1 M8 GNG G3[Golgi]  (Golgi)

7587. KLMA 70313 OG M1 M8 GLNG Golgi N linked glycosylation II sec Mnn1p Mnn2p Mnn5p complex
   3 GDP-alpha-D-mannose[Golgi] + KLMA 70313 OG M1 M8 GNG G3[Golgi] → 3 GDP[Golgi] + KLMA 70313 OG M1 M8 GNG G4[Golgi]  (Golgi)